One subsystem of Path2Models BMID000000142296, a genome-scale metabolic model of Streptococcus suis SS12: 3 reactions and 2 genes.
The model assigns no subsystems; reactions are grouped by the KEGG pathway of their KEGG reaction, so a group may be only a fragment of its pathway. Arrows are two-way because the pipeline did not curate directions.

- H2O + MNXM9280 ⇌ N-acetyl-D-galactosamine + MNXM9325 in the intracellular. R07809_c (EC 3.2.1.52), encoded by SSU12_0586.
- H2O + MNXM7904 ⇌ N-acetyl-D-galactosamine + MNXM9325 in the intracellular. R07810_c (EC 3.2.1.52), encoded by SSU12_0586.
- H2O + MNXM9339 ⇌ D-glucopyranuronate + MNXM9322 in the intracellular. MNXR17580_i (EC 3.2.1.31), encoded by SSU12_1071.

Subsystem: Glycosaminoglycan degradation